Caffeine metabolism in Geodermatophilus obscurus (strain ATCC 25078 / DSM 43160 / JCM 3152 / G-20)
Subsystem of Path2Models BMID000000141838, a genome-scale metabolic model of Geodermatophilus obscurus (strain ATCC 25078 / DSM 43160 / JCM 3152 / G-20). It holds 1 reaction and 1 gene.
The model assigns no subsystems; reactions are grouped by the KEGG pathway of their KEGG reaction, so a group may be only a fragment of its pathway. Arrows are two-way because the pipeline did not curate directions.

reaction | equation | compartment | EC | gene rule | PMID
MNXR60597_i: R07981 | 2 H2O + 1,3,7-trimethyluric acid + dioxygen <-> CO(2) + hydrogen peroxide + 3,6,8-Trimethylallantoin | intracellular | 1.7.3.3 | Gobs_2838 | -